One subsystem of KBase model GCF_000147355.1, a genome-scale metabolic model of Sulfurimonas autotrophica DSM 16294: 29 reactions and 9 genes.
The model file names no subsystems; reactions are grouped by the subsystem or pathway that their identifiers have in BiGG, VMH, KEGG or MetaCyc, so a group may be only a fragment of its pathway.

1. biotin-carboxyl-carrier-protein:carbon-dioxide ligase (ADP-forming), EC 6.3.4.14
   ATP + H2CO3 + Holo-[carboxylase] <=> ADP + Phosphate + H+ + Carboxybiotin-carboxyl-carrier protein  (cytosol)
   Genes: SAUT_RS07085
   KEGG R04385

2. Dodecanoyl-[acyl-carrier protein]:malonyl-CoA C-acyltransferase(decarboxylating, oxoacyl- and enoyl-reducing), EC 1.3.1.9, 2.3.1.86
   NADH + 2 H+ + (2E)-Dodecenoyl-[acp] => NAD + Dodecanoyl-ACP  (cytosol)
   Genes: SAUT_RS02675
   KEGG R04724

3. dodecanoyl-[acyl-carrier-protein]:malonyl-[acyl-carrier-protein] C-acyltransferase (decarboxylating), EC 2.3.1.179, 2.3.1.180, 2.3.1.41
   Dodecanoyl-ACP + Malonyl-acyl-carrierprotein- => CO2 + 3-oxotetradecanoyl-acp + ACP  (cytosol)
   Genes: SAUT_RS02860 and SAUT_RS02585
   KEGG R04726

4. (3R)-3-Hydroxytetradecanoyl-[acyl-carrier-protein]:NADP+ oxidoreductase, EC 1.1.1.100, 2.3.1.85, 2.3.1.86
   NADP + HMA <=> NADPH + 3-oxotetradecanoyl-acp  (cytosol)
   Genes: SAUT_RS04705 and SAUT_RS02850 and SAUT_RS00735
   KEGG R04566

5. [Acyl-carrier-protein] acetyltransferase
   CoA + H+ + hexadecanoyl-acp <=> Palmitoyl-CoA + ACP  (cytosol)
   Genes: SAUT_RS04000

6. Malonyl-CoA:[acyl-carrier-protein] S-malonyltransferase, EC 2.3.1.39, 2.3.1.85, 2.3.1.86
   H+ + Malonyl-CoA + ACP <=> CoA + Malonyl-acyl-carrierprotein-  (cytosol)
   Genes: SAUT_RS04000
   KEGG R01626

7. butyryl-[acyl-carrier protein]:malonyl-[acyl-carrier-protein] C-acyltransferase (decarboxylating), EC 2.3.1.179, 2.3.1.180, 2.3.1.41
   Butyryl-ACP + Malonyl-acyl-carrierprotein- => CO2 + 3-Oxohexanoyl-[acp] + ACP  (cytosol)
   Genes: SAUT_RS02860 and SAUT_RS02585
   KEGG R04952

8. (3R)-3-Hydroxyhexanoyl-[acyl-carrier-protein]:NADP+ oxidoreductase, EC 1.1.1.100, 2.3.1.85, 2.3.1.86
   NADP + D-3-Hydroxyhexanoyl-[acp] <=> NADPH + 3-Oxohexanoyl-[acp]  (cytosol)
   Genes: SAUT_RS04705 and SAUT_RS02850 and SAUT_RS00735
   KEGG R04953

9. acetyl-CoA:[acyl-carrier-protein] S-acetyltransferase, EC 2.3.1.179, 2.3.1.180, 2.3.1.38
   Acetyl-CoA + ACP <=> CoA + Acetyl-ACP  (cytosol)
   Genes: SAUT_RS02860 and SAUT_RS02585
   KEGG R01624

10. Acyl-[acyl-carrier-protein]:malonyl-[acyl-carrier-protein] C-acyltransferase (decarboxylating), EC 2.3.1.179, 2.3.1.180, 2.3.1.41
   Malonyl-acyl-carrierprotein- + Acetyl-ACP => CO2 + Acetoacetyl-ACP + ACP  (cytosol)
   Genes: SAUT_RS02860 and SAUT_RS02585
   KEGG R04355

11. (3R)-3-Hydroxybutanoyl-[acyl-carrier protein]:NADP+ oxidoreductase, EC 1.1.1.100, 2.3.1.85, 2.3.1.86
   NADP + (R)-3-Hydroxybutanoyl-[acyl-carrier protein] <=> NADPH + Acetoacetyl-ACP  (cytosol)
   Genes: SAUT_RS04705 and SAUT_RS02850 and SAUT_RS00735
   KEGG R04533

12. fatty-acyl-ACP synthase (n-C14:0ACP), mitochondrial
   H2O + 2 NADP + CO2 + Myristoyl-ACP + ACP => 2 NADPH + 2 H+ + Dodecanoyl-ACP + Malonyl-acyl-carrierprotein-  (cytosol)

13. hexanoyl-[acyl-carrier protein]:malonyl-[acyl-carrier-protein] C-acyltransferase (decarboxylating), EC 2.3.1.179, 2.3.1.180, 2.3.1.41
   H+ + Hexanoyl-ACP + Malonyl-acyl-carrierprotein- => CO2 + 3-oxooctanoyl-acp + ACP  (cytosol)
   Genes: SAUT_RS02860 and SAUT_RS02585
   KEGG R04957

14. (3R)-3-Hydroxyoctanoyl-[acyl-carrier-protein]:NADP+ oxidoreductase, EC 1.1.1.100, 2.3.1.85, 2.3.1.86
   NADP + (R)-3-Hydroxyoctanoyl-[acyl-carrier protein] <=> NADPH + H+ + 3-oxooctanoyl-acp  (cytosol)
   Genes: SAUT_RS04705 and SAUT_RS02850 and SAUT_RS00735
   KEGG R04536

15. Decanoyl-[acyl-carrier protein]:malonyl-[acyl-carrier-protein] C-acyltransferase (decarboxylating), EC 2.3.1.179, 2.3.1.180, 2.3.1.41
   Decanoyl-ACP + Malonyl-acyl-carrierprotein- => CO2 + 3-oxododecanoyl-acp + ACP  (cytosol)
   Genes: SAUT_RS02860 and SAUT_RS02585
   KEGG R04963

16. (3R)-3-Hydroxydodecanoyl-[acyl-carrier-protein]:NADP+ oxidoreductase, EC 1.1.1.100, 2.3.1.85, 2.3.1.86
   NADP + D-3-Hydroxydodecanoyl-[acp] <=> NADPH + 3-oxododecanoyl-acp  (cytosol)
   Genes: SAUT_RS04705 and SAUT_RS02850 and SAUT_RS00735
   KEGG R04964

17. Tetradecanoyl-[acyl-carrier protein]:malonyl-[acyl-carrier-protein] C-acyltransferase (decarboxylating), EC 2.3.1.179, 2.3.1.180, 2.3.1.41
   Myristoyl-ACP + Malonyl-acyl-carrierprotein- => CO2 + 3-oxohexadecanoyl-acp + ACP  (cytosol)
   Genes: SAUT_RS02860 and SAUT_RS02585
   KEGG R04968

18. (3R)-3-Hydroxypalmitoyl-[acyl-carrier-protein]:NADP+ oxidoreductase, EC 1.1.1.100, 2.3.1.85, 2.3.1.86
   NADP + R-3-hydroxypalmitoyl-acyl-carrierprotein- <=> NADPH + 3-oxohexadecanoyl-acp  (cytosol)
   Genes: SAUT_RS04705 and SAUT_RS02850 and SAUT_RS00735
   KEGG R04543

19. Octanoyl-[acyl-carrier protein]:malonyl-[acyl-carrier-protein] C-acyltransferase (decarboxylating), EC 2.3.1.179, 2.3.1.180, 2.3.1.41
   Octanoyl-ACP + Malonyl-acyl-carrierprotein- => CO2 + 3-oxodecanoyl-acp + ACP  (cytosol)
   Genes: SAUT_RS02860 and SAUT_RS02585
   KEGG R04960

20. (3R)-3-Hydroxydecanoyl-[acyl-carrier-protein]:NADP+ oxidoreductase, EC 1.1.1.100, 2.3.1.85, 2.3.1.86
   NADP + (R)-3-Hydroxydecanoyl-[acyl-carrier protein] <=> NADPH + H+ + 3-oxodecanoyl-acp  (cytosol)
   Genes: SAUT_RS04705 and SAUT_RS02850 and SAUT_RS00735
   KEGG R04534

21. Decanoyl-[acyl-carrier protein]:malonyl-CoA C-acyltransferase(decarboxylating, oxoacyl- and enoyl-reducing), EC 1.3.1.9, 2.3.1.86
   NADH + 2 H+ + (2E)-Decenoyl-[acp] => NAD + Decanoyl-ACP  (cytosol)
   Genes: SAUT_RS02675
   KEGG R04961

22. Butyryl-[acyl-carrier protein]:malonyl-CoA C-acyltransferase(decarboxylating, oxoacyl- and enoyl-reducing), EC 1.3.1.9, 2.3.1.86
   NADH + 2 H+ + But-2-enoyl-[acyl-carrier protein] => NAD + Butyryl-ACP  (cytosol)
   Genes: SAUT_RS02675
   KEGG R04429

23. rxn07579, EC 1.3.1.-, 1.3.1.9
   NADH + H+ + (2E)-Octadecenoyl-[acp] <=> NAD + Stearoyl-[acyl-carrier protein]  (cytosol)
   Genes: SAUT_RS02675
   KEGG R07765

24. fatty-acid--CoA ligase (hexadecenoate), peroxisomal
   ATP + CoA + hexadecenoate => PPi + AMP + Hexadecenoyl-CoA  (cytosol)
   Genes: SAUT_RS05460

25. Octanoyl-[acyl-carrier protein]:malonyl-CoA C-acyltransferase(decarboxylating, oxoacyl- and enoyl-reducing), EC 1.3.1.9, 2.3.1.86
   NADH + H+ + (2E)-Octenoyl-[acp] => NAD + Octanoyl-ACP  (cytosol)
   Genes: SAUT_RS02675
   KEGG R04958

26. Palmitate:CoA ligase (AMP-forming), EC 6.2.1.3
   ATP + CoA + Palmitate => PPi + AMP + H+ + Palmitoyl-CoA  (cytosol)
   Genes: SAUT_RS05460
   KEGG R01280

27. Hexadecanoyl-[acyl-carrier protein]:malonyl-CoA C-acyltransferase(decarboxylating, oxoacyl- and enoyl-reducing), EC 1.3.1.9, 2.3.1.86
   NADH + H+ + (2E)-Hexadecenoyl-[acp] => NAD + hexadecanoyl-acp  (cytosol)
   Genes: SAUT_RS02675
   KEGG R04969

28. Tetradecanoyl-[acyl-carrier protein]:malonyl-CoA C-acyltransferase(decarboxylating, oxoacyl- and enoyl-reducing), EC 1.3.1.9, 2.3.1.86
   NADH + 2 H+ + (2E)-Tetradecenoyl-[acp] => NAD + Myristoyl-ACP  (cytosol)
   Genes: SAUT_RS02675
   KEGG R04966

29. Hexanoyl-[acyl-carrier protein]:malonyl-CoA C-acyltransferase(decarboxylating, oxoacyl- and enoyl-reducing), EC 1.3.1.9, 2.3.1.86
   NADH + H+ + (2E)-Hexenoyl-[acp] => NAD + Hexanoyl-ACP  (cytosol)
   Genes: SAUT_RS02675
   KEGG R04955

Subsystem: Fatty acid biosynthesis